A KEGG organism pathway
Organism: Methanonatronarchaeum sp. AMET6-2 (Prokaryotes > Archaea > Methanobacteriota > Methanonatronarchaeum)
The steps and any description are KEGG's general ones. This genome's genes are matched to them by orthology.

Reaction sequence 1
Step 1: Pyruvate => (S)-2-Acetolactate. (S)-2-Acetolactate + CO2 <=> 2 Pyruvate (R00226, EC 2.2.1.6). Catalysed by acetolactate synthase I/II/III large subunit: ilvB (MU439_04605); acetolactate synthase I/III small subunit: ilvN (MU439_04610).
Step 2: (S)-2-Acetolactate <=> 3-Hydroxy-3-methyl-2-oxobutanoic acid (R05071, EC 1.1.1.86). Catalysed by ketol-acid reductoisomerase: ilvC (MU439_04615).
Step 3: 3-Hydroxy-3-methyl-2-oxobutanoic acid => (R)-2,3-Dihydroxy-3-methylbutanoate. (R)-2,3-Dihydroxy-3-methylbutanoate + NADP+ <=> 3-Hydroxy-3-methyl-2-oxobutanoic acid + NADPH + H+ (R04440, EC 1.1.1.86). Catalysed by ketol-acid reductoisomerase: ilvC.
  Alternative to steps 2-3: (S)-2-Acetolactate => (R)-2,3-Dihydroxy-3-methylbutanoate. (R)-2,3-Dihydroxy-3-methylbutanoate + NADP+ <=> (S)-2-Acetolactate + NADPH + H+ (R04439, EC 1.1.1.86). Catalysed by ketol-acid reductoisomerase: ilvC.
Step 4: (R)-2,3-Dihydroxy-3-methylbutanoate => 3-Methyl-2-oxobutanoic acid. (R)-2,3-Dihydroxy-3-methylbutanoate <=> 3-Methyl-2-oxobutanoic acid + H2O (R04441, EC 4.2.1.9). Catalysed by dihydroxy-acid dehydratase: ilvD (MU439_04485).
Step 5: 3-Methyl-2-oxobutanoic acid <=> L-Valine. L-Valine + 2-Oxoglutarate <=> 3-Methyl-2-oxobutanoic acid + L-Glutamate (R01214, EC 2.6.1.42). Catalysed by branched-chain amino acid aminotransferase: ilvE (MU439_01640).
Step 6: New starting compound: 2-Oxobutanoate => (S)-2-Aceto-2-hydroxybutanoate. Pyruvate + 2-Oxobutanoate <=> (S)-2-Aceto-2-hydroxybutanoate + CO2 (R08648, EC 2.2.1.6). Catalysed by acetolactate synthase I/II/III large subunit: ilvB; acetolactate synthase I/III small subunit: ilvN.
Step 7: (S)-2-Aceto-2-hydroxybutanoate <=> (R)-3-Hydroxy-3-methyl-2-oxopentanoate (R05069, EC 1.1.1.86). Catalysed by ketol-acid reductoisomerase: ilvC.
Step 8: (R)-3-Hydroxy-3-methyl-2-oxopentanoate => (R)-2,3-Dihydroxy-3-methylpentanoate. (R)-2,3-Dihydroxy-3-methylpentanoate + NADP+ <=> (R)-3-Hydroxy-3-methyl-2-oxopentanoate + NADPH + H+ (R05068, EC 1.1.1.86). Catalysed by ketol-acid reductoisomerase: ilvC.
Step 9: (R)-2,3-Dihydroxy-3-methylpentanoate => (S)-3-Methyl-2-oxopentanoic acid. (R)-2,3-Dihydroxy-3-methylpentanoate <=> (S)-3-Methyl-2-oxopentanoic acid + H2O (R05070, EC 4.2.1.9). Catalysed by dihydroxy-acid dehydratase: ilvD.
Step 10: (S)-3-Methyl-2-oxopentanoic acid <=> L-Isoleucine. L-Isoleucine + 2-Oxoglutarate <=> (S)-3-Methyl-2-oxopentanoic acid + L-Glutamate (R02199, EC 2.6.1.42). Catalysed by branched-chain amino acid aminotransferase: ilvE.

Reaction sequence 2
Step 1: L-Aspartate => 4-Phospho-L-aspartate. ATP + L-Aspartate <=> ADP + 4-Phospho-L-aspartate (R00480, EC 2.7.2.4). Catalysed by aspartate kinase: MU439_01270.
Step 2: 4-Phospho-L-aspartate => L-Aspartate 4-semialdehyde. L-Aspartate 4-semialdehyde + Orthophosphate + NADP+ <=> 4-Phospho-L-aspartate + NADPH + H+ (R02291, EC 1.2.1.11). Catalysed by aspartate-semialdehyde dehydrogenase: asd (MU439_02775).
Step 3: L-Aspartate 4-semialdehyde => (2S,4S)-4-Hydroxy-2,3,4,5-tetrahydrodipicolinate. L-Aspartate 4-semialdehyde + Pyruvate <=> (2S,4S)-4-Hydroxy-2,3,4,5-tetrahydrodipicolinate + H2O (R10147, EC 4.3.3.7). Catalysed by 4-hydroxy-tetrahydrodipicolinate synthase: dapA (MU439_05210).
Step 4: (2S,4S)-4-Hydroxy-2,3,4,5-tetrahydrodipicolinate => 2,3,4,5-Tetrahydrodipicolinate. 2,3,4,5-Tetrahydrodipicolinate + NAD+ + H2O <=> (2S,4S)-4-Hydroxy-2,3,4,5-tetrahydrodipicolinate + NADH + H+ (R04198, EC 1.17.1.8). Catalysed by 4-hydroxy-tetrahydrodipicolinate reductase: dapB (MU439_06330). Alternatively: 2,3,4,5-Tetrahydrodipicolinate + NADP+ + H2O <=> (2S,4S)-4-Hydroxy-2,3,4,5-tetrahydrodipicolinate + NADPH + H+ (R04199, EC 1.17.1.8). Catalysed by 4-hydroxy-tetrahydrodipicolinate reductase: dapB.
Step 5: 2,3,4,5-Tetrahydrodipicolinate => LL-2,6-Diaminoheptanedioate. LL-2,6-Diaminoheptanedioate + 2-Oxoglutarate <=> 2,3,4,5-Tetrahydrodipicolinate + L-Glutamate + H2O (R07613, EC 2.6.1.83). Catalysed by LL-diaminopimelate aminotransferase: MU439_02245.
Step 6: LL-2,6-Diaminoheptanedioate <=> meso-2,6-Diaminoheptanedioate (R02735, EC 5.1.1.7). Catalysed by diaminopimelate epimerase: dapF (MU439_02255).
Step 7: meso-2,6-Diaminoheptanedioate => L-Lysine. meso-2,6-Diaminoheptanedioate <=> L-Lysine + CO2 (R00451, EC 4.1.1.20). Catalysed by diaminopimelate decarboxylase: lysA (MU439_02250).

Reaction sequence 3
Step 1: Glycerone phosphate <=> D-Glyceraldehyde 3-phosphate. D-Glyceraldehyde 3-phosphate <=> Glycerone phosphate (R01015, EC 5.3.1.1). Catalysed by triosephosphate isomerase (TIM): tpiA (MU439_01850).
Step 2: D-Glyceraldehyde 3-phosphate <=> 3-Phospho-D-glyceroyl phosphate. D-Glyceraldehyde 3-phosphate + Orthophosphate + NAD+ <=> 3-Phospho-D-glyceroyl phosphate + NADH + H+ (R01061, EC 1.2.1.59). Catalysed by glyceraldehyde-3-phosphate dehydrogenase (NAD(P)+) (phosphorylating): MU439_03870. Alternatively: D-Glyceraldehyde 3-phosphate + Orthophosphate + NADP+ <=> 3-Phospho-D-glyceroyl phosphate + NADPH + H+ (R01063, EC 1.2.1.59). Catalysed by glyceraldehyde-3-phosphate dehydrogenase (NAD(P)+) (phosphorylating): MU439_03870.
Step 3: 3-Phospho-D-glyceroyl phosphate <=> 3-Phospho-D-glycerate. ATP + 3-Phospho-D-glycerate <=> ADP + 3-Phospho-D-glyceroyl phosphate (R01512, EC 2.7.2.3). Catalysed by phosphoglycerate kinase: pgk (MU439_00300).
Step 4: 3-Phospho-D-glycerate <=> 2-Phospho-D-glycerate. 2-Phospho-D-glycerate <=> 3-Phospho-D-glycerate (R01518, EC 5.4.2.12). Catalysed by 2,3-bisphosphoglycerate-independent phosphoglycerate mutase: MU439_04570.
Step 5: 2-Phospho-D-glycerate <=> Phosphoenolpyruvate. 2-Phospho-D-glycerate <=> Phosphoenolpyruvate + H2O (R00658, EC 4.2.1.11). Catalysed by enolase 1/2/3: MU439_02975.
Step 6: Phosphoenolpyruvate => Pyruvate. ATP + Pyruvate <=> ADP + Phosphoenolpyruvate (R00200, EC 2.7.1.40). Catalysed by pyruvate kinase: pyk (MU439_03295).

Reaction sequence 4
Step 1: Chorismate => Anthranilate. Chorismate + Ammonia <=> Anthranilate + Pyruvate + H2O (R00985, EC 4.1.3.27). Catalysed by anthranilate synthase component I: trpE (MU439_05415); anthranilate synthase component II: MU439_05420. Alternatively: Chorismate + L-Glutamine <=> Anthranilate + Pyruvate + L-Glutamate (R00986, EC 4.1.3.27). Catalysed by anthranilate synthase component I: trpE; anthranilate synthase component II: MU439_05420.
Step 2: Anthranilate => N-(5-Phospho-D-ribosyl)anthranilate. N-(5-Phospho-D-ribosyl)anthranilate + Diphosphate <=> Anthranilate + 5-Phospho-alpha-D-ribose 1-diphosphate (R01073, EC 2.4.2.18). Catalysed by anthranilate phosphoribosyltransferase: trpD (MU439_05425).
Step 3: N-(5-Phospho-D-ribosyl)anthranilate <=> 1-(2-Carboxyphenylamino)-1-deoxy-D-ribulose 5-phosphate (R03509, EC 5.3.1.24). Catalysed by phosphoribosylanthranilate isomerase: MU439_05435.
Step 4: 1-(2-Carboxyphenylamino)-1-deoxy-D-ribulose 5-phosphate => Indoleglycerol phosphate. 1-(2-Carboxyphenylamino)-1-deoxy-D-ribulose 5-phosphate <=> Indoleglycerol phosphate + CO2 + H2O (R03508, EC 4.1.1.48). Catalysed by indole-3-glycerol phosphate synthase: MU439_05430.
Step 5: Indoleglycerol phosphate => L-Tryptophan. L-Serine + Indoleglycerol phosphate <=> L-Tryptophan + D-Glyceraldehyde 3-phosphate + H2O (R02722, EC 4.2.1.20). Catalysed by tryptophan synthase alpha chain: trpA (MU439_05445); tryptophan synthase beta chain: trpB (MU439_05440).

Reaction sequence 5
Step 1: L-Glutamate => N-Acetyl-L-glutamate. Acetyl-CoA + L-Glutamate <=> CoA + N-Acetyl-L-glutamate (R00259, EC 2.3.1.1). Catalysed by glutamate N-acetyltransferase / amino-acid N-acetyltransferase: argJ (MU439_03635).
Step 2: N-Acetyl-L-glutamate => N-Acetyl-L-glutamate 5-phosphate. ATP + N-Acetyl-L-glutamate <=> ADP + N-Acetyl-L-glutamate 5-phosphate (R02649, EC 2.7.2.8). Catalysed by acetylglutamate kinase: argB (MU439_02505).
Step 3: N-Acetyl-L-glutamate 5-phosphate => N-Acetyl-L-glutamate 5-semialdehyde. N-Acetyl-L-glutamate 5-semialdehyde + Orthophosphate + NADP+ <=> N-Acetyl-L-glutamate 5-phosphate + NADPH + H+ (R03443, EC 1.2.1.38). Catalysed by N-acetyl-gamma-glutamyl-phosphate reductase: argC (MU439_03625).
Step 4: N-Acetyl-L-glutamate 5-semialdehyde => N-Acetylornithine. N-Acetylornithine + 2-Oxoglutarate <=> N-Acetyl-L-glutamate 5-semialdehyde + L-Glutamate (R02283, EC 2.6.1.11). Catalysed by acetylornithine/N-succinyldiaminopimelate aminotransferase: MU439_06935.
Step 5: N-Acetylornithine => L-Ornithine. N-Acetylornithine + H2O <=> Acetate + L-Ornithine (R00669, EC 3.5.1.16). Catalysed by acetylornithine deacetylase: MU439_01055. Alternatively: N-Acetylornithine + L-Glutamate <=> L-Ornithine + N-Acetyl-L-glutamate (R02282, EC 2.3.1.35). Catalysed by glutamate N-acetyltransferase / amino-acid N-acetyltransferase: argJ.

Reaction sequence 6
Step 1: L-Aspartate => 4-Phospho-L-aspartate. Reaction R00480 (MU439_01270), as in step 1 of reaction sequence 2.
Step 2: 4-Phospho-L-aspartate => L-Aspartate 4-semialdehyde. Reaction R02291 (asd), as in step 2 of reaction sequence 2.
Step 3: L-Aspartate 4-semialdehyde => L-Homoserine. L-Homoserine + NAD+ <=> L-Aspartate 4-semialdehyde + NADH + H+ (R01773, EC 1.1.1.3). Catalysed by homoserine dehydrogenase: MU439_01460. Alternatively: L-Homoserine + NADP+ <=> L-Aspartate 4-semialdehyde + NADPH + H+ (R01775, EC 1.1.1.3). Catalysed by homoserine dehydrogenase: MU439_01460.
Step 4: L-Homoserine => O-Phospho-L-homoserine. ATP + L-Homoserine <=> ADP + O-Phospho-L-homoserine (R01771, EC 2.7.1.39). Catalysed by homoserine kinase: MU439_01450; phosphoserine / homoserine phosphotransferase: thrH (MU439_04065).
Step 5: O-Phospho-L-homoserine => L-Threonine. O-Phospho-L-homoserine + H2O <=> L-Threonine + Orthophosphate (R01466, EC 4.2.3.1). Catalysed by threonine synthase: thrC (MU439_01590).

Reaction sequence 7
Step 1: Pyruvate => (R)-2-Methylmalate. Acetyl-CoA + Pyruvate + H2O <=> (R)-2-Methylmalate + CoA (R07399, EC 2.3.3.21). Catalysed by (R)-citramalate synthase: MU439_04600.
Step 2: (R)-2-Methylmalate => 2-Methylmaleate. (R)-2-Methylmalate <=> 2-Methylmaleate + H2O (R03896, EC 4.2.1.35). Catalysed by 3-isopropylmalate/(R)-2-methylmalate dehydratase large subunit: MU439_04770, MU439_06860; 3-isopropylmalate/(R)-2-methylmalate dehydratase small subunit: MU439_04775, MU439_06865.
Step 3: 2-Methylmaleate => D-erythro-3-Methylmalate. 2-Methylmaleate + H2O <=> D-erythro-3-Methylmalate (R03898, EC 4.2.1.35). Catalysed by 3-isopropylmalate/(R)-2-methylmalate dehydratase large subunit: MU439_04770, MU439_06860; 3-isopropylmalate/(R)-2-methylmalate dehydratase small subunit: MU439_04775, MU439_06865.
Step 4: D-erythro-3-Methylmalate => 2-Oxobutanoate. 2-Oxobutanoate + CO2 + NADH + H+ <=> D-erythro-3-Methylmalate + NAD+ (R00994, EC 1.1.1.85). Catalysed by 3-isopropylmalate dehydrogenase: MU439_06870.

Reaction sequence 8
Step 1: D-Fructose 6-phosphate <=> D-arabino-Hex-3-ulose 6-phosphate. D-arabino-Hex-3-ulose 6-phosphate <=> D-Fructose 6-phosphate (R05339, EC 5.3.1.27). Catalysed by 6-phospho-3-hexuloisomerase: hxlB (MU439_04450); 3-hexulose-6-phosphate synthase / 6-phospho-3-hexuloisomerase: MU439_06385.
Step 2: D-arabino-Hex-3-ulose 6-phosphate <=> D-Ribulose 5-phosphate. D-Ribulose 5-phosphate + Formaldehyde <=> D-arabino-Hex-3-ulose 6-phosphate (R05338, EC 4.1.2.43). Catalysed by bifunctional enzyme Fae/Hps: MU439_01845; 3-hexulose-6-phosphate synthase / 6-phospho-3-hexuloisomerase: MU439_06385.
Step 3: D-Ribulose 5-phosphate <=> D-Ribose 5-phosphate. D-Ribose 5-phosphate <=> D-Ribulose 5-phosphate (R01056, EC 5.3.1.6). Catalysed by ribose 5-phosphate isomerase A: rpiA (MU439_01045).

Reaction sequence 9
Step 1: Carbamoyl phosphate + L-Ornithine => L-Citrulline. Carbamoyl phosphate + L-Ornithine <=> Orthophosphate + L-Citrulline (R01398, EC 2.1.3.3). Catalysed by ornithine carbamoyltransferase: argF (MU439_00660).
Step 2: L-Citrulline + L-Aspartate => N-(L-Arginino)succinate. ATP + L-Citrulline + L-Aspartate <=> AMP + Diphosphate + N-(L-Arginino)succinate (R01954, EC 6.3.4.5). Catalysed by argininosuccinate synthase: MU439_02300.
Step 3: N-(L-Arginino)succinate => L-Arginine + Fumarate. N-(L-Arginino)succinate <=> Fumarate + L-Arginine (R01086, EC 4.3.2.1). Catalysed by argininosuccinate lyase: argH (MU439_01905).

Reaction sequence 10
Step 1: L-Serine => O-Acetyl-L-serine. L-Serine + Acetyl-CoA <=> O-Acetyl-L-serine + CoA (R00586, EC 2.3.1.30). Catalysed by serine O-acetyltransferase: cysE (MU439_06100).
Step 2: O-Acetyl-L-serine + Hydrogen sulfide => L-Cysteine. O-Acetyl-L-serine + Hydrogen sulfide <=> L-Cysteine + Acetate (R00897, EC 2.5.1.47). Catalysed by cysteine synthase: cysK (MU439_06105).

Reaction sequence 11 (genes listed for only part of it)
Step 1: 5-Phospho-alpha-D-ribose 1-diphosphate => 1-(5-Phospho-D-ribosyl)-ATP. 1-(5-Phospho-D-ribosyl)-ATP + Diphosphate <=> ATP + 5-Phospho-alpha-D-ribose 1-diphosphate (R01071, EC 2.4.2.17). Catalysed by ATP phosphoribosyltransferase: hisG (MU439_06085).
Step 2: 1-(5-Phospho-D-ribosyl)-ATP => Phosphoribosyl-AMP. 1-(5-Phospho-D-ribosyl)-ATP + H2O <=> Phosphoribosyl-AMP + Diphosphate (R04035, EC 3.6.1.31). Catalysed by phosphoribosyl-ATP pyrophosphohydrolase: hisE (MU439_04120).
Step 3: Phosphoribosyl-AMP => 5-(5-Phospho-D-ribosylaminoformimino)-1-(5-phosphoribosyl)-imidazole-4-carboxamide. Phosphoribosyl-AMP + H2O <=> 5-(5-Phospho-D-ribosylaminoformimino)-1-(5-phosphoribosyl)-imidazole-4-carboxamide (R04037, EC 3.5.4.19). Catalysed by phosphoribosyl-AMP cyclohydrolase: hisI (MU439_02220).
Step 4: 5-(5-Phospho-D-ribosylaminoformimino)-1-(5-phosphoribosyl)-imidazole-4-carboxamide <=> N-(5'-Phospho-D-1'-ribulosylformimino)-5-amino-1-(5''-phospho-D-ribosyl)-4-imidazolecarboxamide (R04640, EC 5.3.1.16). Catalysed by phosphoribosylformimino-5-aminoimidazole carboxamide ribotide isomerase: hisA (MU439_06090).
Step 5: N-(5'-Phospho-D-1'-ribulosylformimino)-5-amino-1-(5''-phospho-D-ribosyl)-4-imidazolecarboxamide => D-erythro-1-(Imidazol-4-yl)glycerol 3-phosphate. N-(5'-Phospho-D-1'-ribulosylformimino)-5-amino-1-(5''-phospho-D-ribosyl)-4-imidazolecarboxamide + L-Glutamine <=> D-erythro-1-(Imidazol-4-yl)glycerol 3-phosphate + 1-(5'-Phosphoribosyl)-5-amino-4-imidazolecarboxamide + L-Glutamate (R04558, EC 4.3.2.10). Catalysed by imidazole glycerol-phosphate synthase subunit HisF: hisF (MU439_02115); imidazole glycerol-phosphate synthase subunit HisH: hisH (MU439_05795).
Step 6: D-erythro-1-(Imidazol-4-yl)glycerol 3-phosphate => 3-(Imidazol-4-yl)-2-oxopropyl phosphate. D-erythro-1-(Imidazol-4-yl)glycerol 3-phosphate <=> 3-(Imidazol-4-yl)-2-oxopropyl phosphate + H2O (R03457, EC 4.2.1.19). Catalysed by imidazoleglycerol-phosphate dehydratase: hisB (MU439_06095).
Step 7: 3-(Imidazol-4-yl)-2-oxopropyl phosphate => L-Histidinol phosphate. L-Histidinol phosphate + 2-Oxoglutarate <=> 3-(Imidazol-4-yl)-2-oxopropyl phosphate + L-Glutamate (R03243, EC 2.6.1.9). Catalysed by histidinol-phosphate aminotransferase: MU439_06120, hisC (MU439_06930).
Step 8: L-Histidinol phosphate => L-Histidinol. Reaction R03013. No gene is listed for this step.
Step 9: L-Histidinol => L-Histidinal. L-Histidinol + NAD+ <=> L-Histidinal + NADH + H+ (R03012, EC 1.1.1.23). Catalysed by histidinol dehydrogenase: hisD (MU439_00445).
Step 10: L-Histidinal => L-Histidine. L-Histidinal + H2O + NAD+ <=> L-Histidine + NADH + H+ (R01163, EC 1.1.1.23). Catalysed by histidinol dehydrogenase: hisD.

Reaction sequence 12 (genes listed for only part of it)
Step 1: L-Aspartate => 4-Phospho-L-aspartate. Reaction R00480 (MU439_01270), as in step 1 of reaction sequence 2.
Step 2: 4-Phospho-L-aspartate => L-Aspartate 4-semialdehyde. Reaction R02291 (asd), as in step 2 of reaction sequence 2.
Step 3: L-Aspartate 4-semialdehyde => L-Homoserine. Reaction R01773 (MU439_01460), as in step 3 of reaction sequence 6. Alternatively: Reaction R01775 (MU439_01460), as in step 3 of reaction sequence 6.
Step 4: L-Homoserine => O-Succinyl-L-homoserine. Succinyl-CoA + L-Homoserine <=> CoA + O-Succinyl-L-homoserine (R01777, EC 2.3.1.46). Catalysed by homoserine O-acetyltransferase/O-succinyltransferase: MU439_03955.
Step 5: O-Succinyl-L-homoserine => L-Cystathionine. Reaction R03260. No gene is listed for this step.
Step 6: From the product of step 3: L-Homoserine => O-Phospho-L-homoserine. Reaction R01771 (MU439_01450, thrH), as in step 4 of reaction sequence 6.
Step 7: O-Phospho-L-homoserine => L-Cystathionine. Reaction R13363. No gene is listed for this step.
Step 8: L-Cystathionine => L-Homocysteine. Reaction R01286. No gene is listed for this step.
Step 9: L-Homocysteine => L-Methionine. 5-Methyltetrahydropteroyltri-L-glutamate + L-Homocysteine <=> Tetrahydropteroyltri-L-glutamate + L-Methionine (R04405, EC 2.1.1.14). Catalysed by 5-methyltetrahydropteroyltriglutamate--homocysteine methyltransferase: MU439_03325, MU439_03330.

Reaction sequence 13 (genes listed for only part of it)
Step 1: Phosphoenolpyruvate + D-Erythrose 4-phosphate => 2-Dehydro-3-deoxy-D-arabino-heptonate 7-phosphate. Reaction R01826. No gene is listed for this step.
Step 2: 2-Dehydro-3-deoxy-D-arabino-heptonate 7-phosphate => 3-Dehydroquinate. Reaction R03083. No gene is listed for this step.
Step 3: 3-Dehydroquinate => 3-Dehydroshikimate. 3-Dehydroquinate <=> 3-Dehydroshikimate + H2O (R03084, EC 4.2.1.10). Catalysed by 3-dehydroquinate dehydratase I: aroD (MU439_07205).
Step 4: 3-Dehydroshikimate => Shikimate. Shikimate + NADP+ <=> 3-Dehydroshikimate + NADPH + H+ (R02413, EC 1.1.1.25). Catalysed by shikimate dehydrogenase: aroE (MU439_07210).
Step 5: Shikimate => Shikimate 3-phosphate. ATP + Shikimate <=> ADP + Shikimate 3-phosphate (R02412, EC 2.7.1.71). Catalysed by shikimate kinase: MU439_07225.
Step 6: Shikimate 3-phosphate => 5-O-(1-Carboxyvinyl)-3-phosphoshikimate. Phosphoenolpyruvate + Shikimate 3-phosphate <=> Orthophosphate + 5-O-(1-Carboxyvinyl)-3-phosphoshikimate (R03460, EC 2.5.1.19). Catalysed by 3-phosphoshikimate 1-carboxyvinyltransferase: aroA (MU439_04030).
Step 7: 5-O-(1-Carboxyvinyl)-3-phosphoshikimate => Chorismate. 5-O-(1-Carboxyvinyl)-3-phosphoshikimate <=> Chorismate + Orthophosphate (R01714, EC 4.2.3.5). Catalysed by chorismate synthase: aroC (MU439_02105).

Reaction sequence 14
Step 1: Chorismate <=> Prephenate (R01715, EC 5.4.99.5). Catalysed by chorismate mutase: MU439_07220.
Step 2: Prephenate => Phenylpyruvate. Prephenate <=> Phenylpyruvate + H2O + CO2 (R01373, EC 4.2.1.51). Catalysed by prephenate dehydratase: pheA (MU439_05820).
Step 3: Phenylpyruvate => L-Phenylalanine. L-Phenylalanine + 2-Oxoglutarate <=> Phenylpyruvate + L-Glutamate (R00694, EC 2.6.1.1, 2.6.1.9). Catalysed by aspartate aminotransferase: MU439_02720, MU439_04445; histidinol-phosphate aminotransferase: MU439_06120, hisC.

Reaction sequence 15 (genes listed for only part of it)
Step 1: 3-Phospho-D-glycerate <=> 3-Phosphonooxypyruvate. 3-Phospho-D-glycerate + NAD+ <=> 3-Phosphonooxypyruvate + NADH + H+ (R01513, EC 1.1.1.95). Catalysed by D-3-phosphoglycerate dehydrogenase / 2-oxoglutarate reductase: serA (MU439_04975).
Step 2: 3-Phosphonooxypyruvate <=> O-Phospho-L-serine. Reaction R04173. No gene is listed for this step.
Step 3: O-Phospho-L-serine => L-Serine. O-Phospho-L-serine + H2O <=> L-Serine + Orthophosphate (R00582, EC 3.1.3.3). Catalysed by phosphoserine phosphatase: serB (MU439_03400); phosphoserine / homoserine phosphotransferase: thrH.

Reaction sequence 16 (genes listed for only part of it)
Step 1: Oxaloacetate + Acetyl-CoA => Citrate. Citrate + CoA <=> Acetyl-CoA + H2O + Oxaloacetate (R00351, EC 2.3.3.3). Catalysed by citrate (Re)-synthase: MU439_04765.
Step 2: Citrate => Isocitrate. Reaction R01325 then R01900 or R01324. No gene is listed for this step.
Step 3: Isocitrate => 2-Oxoglutarate. Isocitrate + NAD+ <=> 2-Oxoglutarate + CO2 + NADH + H+ (R00709, EC 1.1.1.41). Catalysed by isocitrate dehydrogenase (NAD+): MU439_04780.

Further reactions
  N-Succinyl-2-L-amino-6-oxoheptanedioate => N-Succinyl-LL-2,6-diaminoheptanedioate. N-Succinyl-LL-2,6-diaminoheptanedioate + 2-Oxoglutarate <=> N-Succinyl-2-L-amino-6-oxoheptanedioate + L-Glutamate (R04475, EC 2.6.1.17). Catalysed by acetylornithine/N-succinyldiaminopimelate aminotransferase: MU439_06935.
  N-Acetyl-L-citrulline => L-Citrulline. N-Acetyl-L-citrulline + H2O <=> Acetate + L-Citrulline (R09107, EC 3.5.1.16). Catalysed by acetylornithine deacetylase: MU439_01055.
  L-Methionine => S-Adenosyl-L-methionine. Orthophosphate + Diphosphate + S-Adenosyl-L-methionine <=> ATP + L-Methionine + H2O (R00177, EC 2.5.1.6). Catalysed by S-adenosylmethionine synthetase: MU439_03930.
  D-Fructose 1,6-bisphosphate <=> D-Glyceraldehyde 3-phosphate. D-Fructose 1,6-bisphosphate <=> Glycerone phosphate + D-Glyceraldehyde 3-phosphate (R01068, EC 4.1.2.13). Catalysed by fructose 1,6-bisphosphate aldolase/phosphatase: MU439_01050; fructose-bisphosphate aldolase / 2-amino-3,7-dideoxy-D-threo-hept-6-ulosonate synthase: MU439_07195.
  3-(4-Hydroxyphenyl)pyruvate => L-Tyrosine. L-Tyrosine + 2-Oxoglutarate <=> 3-(4-Hydroxyphenyl)pyruvate + L-Glutamate (R00734, EC 2.6.1.1, 2.6.1.9). Catalysed by aspartate aminotransferase: MU439_02720, MU439_04445; histidinol-phosphate aminotransferase: MU439_06120, hisC.
  L-Arogenate => L-Phenylalanine. L-Arogenate <=> L-Phenylalanine + H2O + CO2 (R00691, EC 4.2.1.51). Catalysed by prephenate dehydratase: pheA.
  D-Ribose 5-phosphate => 5-Phospho-alpha-D-ribose 1-diphosphate. ATP + D-Ribose 5-phosphate <=> AMP + 5-Phospho-alpha-D-ribose 1-diphosphate (R01049, EC 2.7.6.1). Catalysed by ribose-phosphate pyrophosphokinase: MU439_05545.
  3-Methyl-2-oxobutanoic acid => alpha-Isopropylmalate. alpha-Isopropylmalate + CoA <=> Acetyl-CoA + 3-Methyl-2-oxobutanoic acid + H2O (R01213, EC 2.3.3.13). Catalysed by 2-isopropylmalate synthase: MU439_02805.
  alpha-Isopropylmalate => (2R,3S)-3-Isopropylmalate. (2R,3S)-3-Isopropylmalate <=> alpha-Isopropylmalate (R10170, EC 4.2.1.33). Catalysed by 3-isopropylmalate/(R)-2-methylmalate dehydratase large subunit: MU439_04770, MU439_06860; 3-isopropylmalate/(R)-2-methylmalate dehydratase small subunit: MU439_04775, MU439_06865.
  (2R,3S)-3-Isopropylmalate => 4-Methyl-2-oxopentanoate. (2R,3S)-3-Isopropylmalate + NAD+ <=> 4-Methyl-2-oxopentanoate + CO2 + NADH + H+ (R10052, EC 1.1.1.85). Catalysed by 3-isopropylmalate dehydrogenase: MU439_06870.
  L-Aspartate <=> Oxaloacetate. L-Aspartate + 2-Oxoglutarate <=> Oxaloacetate + L-Glutamate (R00355, EC 2.6.1.1). Catalysed by aspartate aminotransferase: MU439_02720, MU439_04445.
  L-Aspartate => L-Asparagine. ATP + L-Aspartate + L-Glutamine + H2O <=> AMP + Diphosphate + L-Asparagine + L-Glutamate (R00578, EC 6.3.5.4). Catalysed by asparagine synthase (glutamine-hydrolysing): MU439_01150, MU439_01995.
  L-Glutamate => L-Glutamine. ATP + L-Glutamate + Ammonia <=> ADP + Orthophosphate + L-Glutamine (R00253, EC 6.3.1.2). Catalysed by glutamine synthetase: glnA (MU439_01195).
  Glycine <=> L-Serine. 5,10-Methylenetetrahydrofolate + Glycine + H2O <=> Tetrahydrofolate + L-Serine (R00945, EC 2.1.2.1). Catalysed by glycine hydroxymethyltransferase: MU439_03395.
  O-Phospho-L-serine => L-Cysteine. O-Phospho-L-serine + Hydrogen sulfide <=> L-Cysteine + Orthophosphate (R07274, EC 2.5.1.47). Catalysed by cysteine synthase: cysK.
  L-Histidinol => L-Histidine. L-Histidinol + 2 NAD+ + H2O <=> L-Histidine + 2 NADH + 2 H+ (R01158, EC 1.1.1.23). Catalysed by histidinol dehydrogenase: hisD.
  L-Leucine <=> 4-Methyl-2-oxopentanoate. L-Leucine + 2-Oxoglutarate <=> 4-Methyl-2-oxopentanoate + L-Glutamate (R01090, EC 2.6.1.42). Catalysed by branched-chain amino acid aminotransferase: ilvE.

The pathway described above: Biosynthesis of amino acids - Methanonatronarchaeum sp. AMET6-2
KEGG pathway meam01230
Class: Pathway map

This map presents a modular architecture of the biosynthesis pathways of twenty amino acids, which may be viewed as consisting of the core part and its extensions. The core part is the KEGG module for conversion of three-carbon compounds from glyceraldehyde-3P to pyruvate, together with the pathways around serine and glycine. This KEGG module is the most conserved one in the KEGG MODULE database and is found in almost all the completely sequenced genomes. The extensions are the pathways containing the reaction modules RM001, RM033, RM032, and RM002 for biosynthesis of branched-chain amino acids (left) and basic amino acids (bottom), and the pathways for biosynthesis of histidine and aromatic amino acids (top right). It is interesting to note that the so-called essential amino acids that cannot be synthesized in human and other organisms generally appear in these extensions. Furthermore, the bottom extension of basic amino acids appears to be most divergent containing multiple pathways for lysine biosynthesis and multiple gene sets for arginine biosynthesis.

Modules complete in this genome
  Lysine biosynthesis, DAP aminotransferase pathway, aspartate => lysine (M00527)
  Valine/isoleucine biosynthesis, pyruvate => valine / 2-oxobutanoate => isoleucine (M00019)
  Cysteine biosynthesis, serine => cysteine (M00021)
  Tryptophan biosynthesis, chorismate => tryptophan (M00023)
  Ornithine biosynthesis, glutamate => ornithine (M00028)
  Glycolysis, core module involving three-carbon compounds (M00002)
  PRPP biosynthesis, ribose-5P => PRPP (M00005)
  Threonine biosynthesis, aspartate => homoserine => threonine (M00018)
  Isoleucine biosynthesis, pyruvate => 2-oxobutanoate (M00535)
  Pentose phosphate pathway, archaea, fructose-6P => ribose-5P (M00580)
  Leucine biosynthesis, 2-oxoisovalerate => 2-oxoisocaproate (M00432)
  Arginine biosynthesis, ornithine => arginine (M00844)
